A KEGG organism pathway
Organism: Methylococcus geothermalis (Prokaryotes > Bacteria > other Gammaproteobacteria > Methylococcus)
Derived from the reference map by orthology, which does not show that the pathway is active here.
Only part of this genome's gene assignments is listed here. (part 6 of 7)

[Further reactions]
7-Dehydrodesmosterol <=> 7-Dehydrocholesterol. 7-Dehydrodesmosterol + NADPH + H+ <=> 7-Dehydrocholesterol + NADP+ (R07507, EC 1.3.1.72). Catalysed by Delta24-sterol reductase: GNH96_11360.
5'-Methylthioadenosine <=> 5'-S-Methyl-5'-thioinosine. 5'-Methylthioadenosine + H2O <=> 5'-S-Methyl-5'-thioinosine + Ammonia (R09660, EC 3.5.4.31). Catalysed by 5-methylthioadenosine/S-adenosylhomocysteine deaminase: GNH96_04985, GNH96_11340.
5'-S-Methyl-5'-thioinosine <=> S-Methyl-5-thio-D-ribose 1-phosphate. 5'-S-Methyl-5'-thioinosine + Orthophosphate <=> Hypoxanthine + S-Methyl-5-thio-D-ribose 1-phosphate (R09668, EC 2.4.2.44). Catalysed by 5'-methylthioinosine phosphorylase: GNH96_07215.
Lathosterol <=> 5alpha-Cholesta-7,24-dien-3beta-ol. Lathosterol + NADP+ <=> 5alpha-Cholesta-7,24-dien-3beta-ol + NADPH + H+ (R05703, EC 1.3.1.72). Catalysed by Delta24-sterol reductase: GNH96_11360.
(S)-3-Hydroxyisobutyrate <=> (S)-Methylmalonate semialdehyde. (S)-3-Hydroxyisobutyrate + NAD+ <=> (S)-Methylmalonate semialdehyde + NADH + H+ (R05066, EC 1.1.1.31). Catalysed by 3-hydroxyisobutyrate dehydrogenase: GNH96_06905.
Phenylpyruvate <=> 2-Hydroxy-3-phenylpropenoate (R01378, EC 5.3.2.1). Catalysed by phenylpyruvate tautomerase: GNH96_00580.
D-Phenylalanine <=> Phenylpyruvate. D-Phenylalanine + 2-Oxoglutarate <=> Phenylpyruvate + D-Glutamate (R01582, EC 2.6.1.21). Catalysed by D-alanine transaminase: GNH96_02855.
2-Phenylacetamide <=> Phenylacetic acid. 2-Phenylacetamide + H2O <=> Phenylacetic acid + Ammonia (R02540, EC 3.5.1.4). Catalysed by amidase: GNH96_08445.
3-Fumarylpyruvate <=> Fumarate + Pyruvate. 3-Fumarylpyruvate + H2O <=> Fumarate + Pyruvate (R01085, EC 3.7.1.20). Catalysed by fumarylpyruvate hydrolase: GNH96_04045.
3-(4-Hydroxyphenyl)pyruvate <=> 2-Hydroxy-3-(4-hydroxyphenyl)propenoate (R03342, EC 5.3.2.1). Catalysed by phenylpyruvate tautomerase: GNH96_00580.
Mandelonitrile <=> Prunasin. Prunasin + H2O <=> Mandelonitrile + D-Glucose (R02558, EC 3.2.1.21). Catalysed by beta-glucosidase: GNH96_08760.
Prunasin <=> Amygdalin. Prunasin + D-Glucose <=> Amygdalin + H2O (R02985, EC 3.2.1.21). Catalysed by beta-glucosidase: GNH96_08760.
Quercetin <=> Isoquercitrin. Isoquercitrin + H2O <=> Quercetin + beta-D-Glucose (R13065, EC 3.2.1.21). Catalysed by beta-glucosidase: GNH96_08760.
Itaconate <=> Itaconyl-CoA. ATP + Itaconate + CoA <=> ADP + Orthophosphate + Itaconyl-CoA (R02404, EC 6.2.1.5). Catalysed by succinyl-CoA synthetase alpha subunit: sucD; succinyl-CoA synthetase beta subunit: sucC.
D-Fructose 6-phosphate <=> D-Fructose 1,6-bisphosphate. Diphosphate + D-Fructose 6-phosphate <=> Orthophosphate + D-Fructose 1,6-bisphosphate (R00764, EC 2.7.1.90). Catalysed by ATP-dependent phosphofructokinase / diphosphate-dependent phosphofructokinase: GNH96_09880.
GTP <=> GMP. GTP + H2O <=> GMP + Diphosphate (R00426, EC 3.6.1.9). Catalysed by nucleoside triphosphate diphosphatase: mazG.
GTP <=> Guanosine 3'-diphosphate 5'-triphosphate. ATP + GTP <=> AMP + Guanosine 3'-diphosphate 5'-triphosphate (R00429, EC 2.7.6.5). Catalysed by GTP pyrophosphokinase: GNH96_13420; GTP diphosphokinase / guanosine-3',5'-bis(diphosphate) 3'-diphosphatase: GNH96_07030.
Guanosine 3'-diphosphate 5'-triphosphate <=> Guanosine 3',5'-bis(diphosphate). Guanosine 3'-diphosphate 5'-triphosphate + H2O <=> Guanosine 3',5'-bis(diphosphate) + Orthophosphate (R03409, EC 3.6.1.11, 3.6.1.40). Catalysed by exopolyphosphatase / guanosine-5'-triphosphate,3'-diphosphate pyrophosphatase: ppx (GNH96_07875).
Guanosine 3',5'-bis(diphosphate) <=> GDP. Guanosine 3',5'-bis(diphosphate) + H2O <=> GDP + Diphosphate (R00336, EC 3.1.7.2). Catalysed by GTP diphosphokinase / guanosine-3',5'-bis(diphosphate) 3'-diphosphatase: GNH96_07030.
GDP <=> GTP. GTP + Pyruvate <=> GDP + Phosphoenolpyruvate (R00430, EC 2.7.1.40). Catalysed by pyruvate kinase: pyk.
GTP <=> 3',5'-Cyclic GMP. GTP <=> 3',5'-Cyclic GMP + Diphosphate (R00434, EC 4.6.1.1). Catalysed by adenylate cyclase: GNH96_04860, GNH96_05645, GNH96_15215, GNH96_15220.
Guanine <=> GMP. GMP + Diphosphate <=> Guanine + 5-Phospho-alpha-D-ribose 1-diphosphate (R01229, EC 2.4.2.8). Catalysed by hypoxanthine phosphoribosyltransferase: GNH96_07220.
Xanthine <=> Xanthosine 5'-phosphate. Xanthosine 5'-phosphate + Diphosphate <=> Xanthine + 5-Phospho-alpha-D-ribose 1-diphosphate (R02142, EC 2.4.2.8). Catalysed by hypoxanthine phosphoribosyltransferase: GNH96_07220.
Xanthosine 5'-phosphate <=> Xanthosine. Xanthosine 5'-phosphate + H2O <=> Xanthosine + Orthophosphate (R02719, EC 3.1.3.5). Catalysed by 5'-nucleotidase: GNH96_03725, GNH96_11095; 5'/3'-nucleotidase: surE.
Xanthosine <=> Xanthine. Xanthosine + Orthophosphate <=> Xanthine + alpha-D-Ribose 1-phosphate (R02297, EC 2.4.2.1). Catalysed by purine/pyrimidine-nucleoside phosphorylase: GNH96_11920.
dGTP <=> dGMP. dGTP + H2O <=> dGMP + Diphosphate (R01855, EC 3.6.1.-). Catalysed by XTP/dITP diphosphohydrolase: rdgB (GNH96_03080).
Deoxyguanosine <=> dGMP. dGMP + H2O <=> Deoxyguanosine + Orthophosphate (R01968, EC 3.1.3.5, 3.1.3.89). Catalysed by 5'-nucleotidase: GNH96_03725, GNH96_11095; 5'/3'-nucleotidase: surE; 5'-deoxynucleotidase: GNH96_04710.
Dihydrofolate <=> Folate. Dihydrofolate + NAD+ <=> Folate + NADH + H+ (R02235, EC 1.5.1.3). Catalysed by dihydrofolate reductase: GNH96_04180.
Folate <=> Tetrahydrofolate. Tetrahydrofolate + 2 NAD+ <=> Folate + 2 NADH + 2 H+ (R00937, EC 1.5.1.3). Catalysed by dihydrofolate reductase: GNH96_04180.
Folinic acid <=> 5,10-Methenyltetrahydrofolate. ATP + Folinic acid + H+ <=> ADP + Orthophosphate + 5,10-Methenyltetrahydrofolate (R02301, EC 6.3.3.2). Catalysed by 5-formyltetrahydrofolate cyclo-ligase: GNH96_00470.
Tetrahydrofolate <=> 10-Formyltetrahydrofolate. L-Methionyl-tRNA + 10-Formyltetrahydrofolate <=> Tetrahydrofolate + N-Formylmethionyl-tRNA (R03940, EC 2.1.2.9). Catalysed by methionyl-tRNA formyltransferase: GNH96_03620.
Folate <=> Tetrahydrofolate. Tetrahydrofolate + 2 NADP+ <=> Folate + 2 NADPH + 2 H+ (R00940, EC 1.5.1.3). Catalysed by dihydrofolate reductase: GNH96_04180.
Dihydrofolate <=> Folate. Dihydrofolate + NADP+ <=> Folate + NADPH + H+ (R02236, EC 1.5.1.3). Catalysed by dihydrofolate reductase: GNH96_04180.
Methanethiol <=> Hydrogen sulfide. Methanethiol + Oxygen + H2O <=> Hydrogen sulfide + Formaldehyde + Hydrogen peroxide (R01851, EC 1.8.3.4). Catalysed by methanethiol oxidase: GNH96_01790.
Thiosulfate <=> Sulfite. Thiosulfate + Cyanide ion <=> Sulfite + Thiocyanate (R01931, EC 2.8.1.1). Catalysed by thiosulfate/3-mercaptopyruvate sulfurtransferase: sseA.
P1,P4-Bis(5'-adenosyl)tetraphosphate <=> ADP. P1,P4-Bis(5'-adenosyl)tetraphosphate + H2O <=> 2 ADP (R00125, EC 3.6.1.41). Catalysed by bis(5'-nucleosyl)-tetraphosphatase (symmetrical): GNH96_00990.
AMP <=> Adenine. AMP + H2O <=> Adenine + D-Ribose 5-phosphate (R00182, EC 3.2.2.4). Catalysed by pyrimidine/purine-5'-nucleotide nucleosidase: GNH96_02265.
AMP <=> Adenosine. ATP + Adenosine <=> ADP + AMP (R00185, EC 2.7.1.20). Catalysed by adenosine kinase: GNH96_02575.
Adenosine <=> Adenine. Adenosine + Orthophosphate <=> Adenine + alpha-D-Ribose 1-phosphate (R01561, EC 2.4.2.1). Catalysed by purine-nucleoside/S-methyl-5'-thioadenosine phosphorylase / adenosine deaminase: pgeF; purine/pyrimidine-nucleoside phosphorylase: GNH96_11920.
AMP <=> Adenine. AMP + Diphosphate <=> Adenine + 5-Phospho-alpha-D-ribose 1-diphosphate (R00190, EC 2.4.2.7). Catalysed by adenine phosphoribosyltransferase: GNH96_04655.
ATP <=> AMP. ATP + H2O <=> AMP + Diphosphate (R00087, EC 3.6.1.9). Catalysed by nucleoside triphosphate diphosphatase: mazG.
ATP <=> 3',5'-Cyclic AMP. ATP <=> 3',5'-Cyclic AMP + Diphosphate (R00089, EC 4.6.1.1). Catalysed by adenylate cyclase: GNH96_04860, GNH96_05645, GNH96_15215, GNH96_15220.
3',5'-Cyclic AMP <=> AMP. 3',5'-Cyclic AMP + H2O <=> AMP (R00191, EC 3.1.4.53). Catalysed by 3',5'-cyclic-AMP phosphodiesterase: cpdA (GNH96_08030).
dATP <=> dADP. dATP + Pyruvate <=> dADP + Phosphoenolpyruvate (R01138, EC 2.7.1.40). Catalysed by pyruvate kinase: pyk.
dADP <=> dAMP. ATP + dAMP <=> ADP + dADP (R01547, EC 2.7.4.3). Catalysed by adenylate kinase: GNH96_06815.
dAMP <=> Deoxyadenosine. dAMP + H2O <=> Deoxyadenosine + Orthophosphate (R02088, EC 3.1.3.5, 3.1.3.89). Catalysed by 5'-nucleotidase: GNH96_03725, GNH96_11095; 5'/3'-nucleotidase: surE; 5'-deoxynucleotidase: GNH96_04710.
Methanesulfonic acid <=> Sulfite. Methanesulfonic acid + NADH + H+ + Oxygen <=> Formaldehyde + NAD+ + Sulfite + H2O (R09513, EC 1.14.13.111). Catalysed by toluene monooxygenase system ferredoxin subunit: GNH96_03875, GNH96_15290.
Cob(I)yrinate a,c diamide <=> Adenosyl cobyrinate a,c diamide. Cob(I)yrinate a,c diamide + ATP <=> Adenosyl cobyrinate a,c diamide + Triphosphate (R05220, EC 2.5.1.17). Catalysed by cob(I)alamin adenosyltransferase: GNH96_10190.
1-(5'-Phosphoribosyl)-5-amino-4-imidazolecarboxamide <=> 5-Amino-4-imidazolecarboxyamide. 1-(5'-Phosphoribosyl)-5-amino-4-imidazolecarboxamide + Diphosphate <=> 5-Amino-4-imidazolecarboxyamide + 5-Phospho-alpha-D-ribose 1-diphosphate (R04378, EC 2.4.2.7). Catalysed by adenine phosphoribosyltransferase: GNH96_04655.
IMP <=> Hypoxanthine. IMP + Diphosphate <=> Hypoxanthine + 5-Phospho-alpha-D-ribose 1-diphosphate (R01132, EC 2.4.2.8). Catalysed by hypoxanthine phosphoribosyltransferase: GNH96_07220.
Dimethylallyl diphosphate <=> tRNA containing 6-isopentenyladenosine. Dimethylallyl diphosphate + tRNA adenine <=> Diphosphate + tRNA containing 6-isopentenyladenosine (R01122, EC 2.5.1.75). Catalysed by tRNA dimethylallyltransferase: miaA (GNH96_10765).
D-Fructose <=> D-Fructose 6-phosphate. ATP + D-Fructose <=> ADP + D-Fructose 6-phosphate (R00760, EC 2.7.1.4). Catalysed by fructokinase: GNH96_05950.
D-Fructose 1-phosphate <=> Glycerone phosphate. D-Fructose 1-phosphate <=> Glycerone phosphate + D-Glyceraldehyde (R02568, EC 4.1.2.13). Catalysed by fructose-bisphosphate aldolase, class II: GNH96_02025, GNH96_02055.
beta-D-Glucose <=> beta-D-Glucose 6-phosphate. ATP + beta-D-Glucose <=> ADP + beta-D-Glucose 6-phosphate (R01600, EC 2.7.1.2). Catalysed by glucokinase: glk.
CTP <=> CMP. CTP + H2O <=> CMP + Diphosphate (R00515, EC 3.6.1.9, 3.6.1.-). Catalysed by nucleoside triphosphate diphosphatase: mazG; nucleoside triphosphate pyrophosphatase: GNH96_13955.
CMP <=> Cytosine. CMP + H2O <=> Cytosine + D-Ribose 5-phosphate (R00510, EC 3.2.2.10). Catalysed by pyrimidine/purine-5'-nucleotide nucleosidase: GNH96_02265.
CMP <=> Cytidine. CMP + H2O <=> Cytidine + Orthophosphate (R00511, EC 3.1.3.5). Catalysed by 5'-nucleotidase: GNH96_03725, GNH96_11095; 5'/3'-nucleotidase: surE.
Uracil <=> Cytosine. Cytosine + H2O <=> Uracil + Ammonia (R00974, EC 3.5.4.1). Catalysed by cytosine/creatinine deaminase: GNH96_11160.
Cytidine <=> Cytosine. Cytidine + Orthophosphate <=> Cytosine + alpha-D-Ribose 1-phosphate (R02296, EC 2.4.2.2). Catalysed by purine/pyrimidine-nucleoside phosphorylase: GNH96_11920.
CDP <=> CMP. ATP + CMP <=> ADP + CDP (R00512, EC 2.7.4.25). Catalysed by CMP/dCMP kinase: GNH96_10580.
dCTP <=> dUTP. dCTP + H2O <=> dUTP + Ammonia (R02325, EC 3.5.4.13). Catalysed by dCTP deaminase: GNH96_02600.
dUDP <=> dUMP. ATP + dUMP <=> ADP + dUDP (R02098, EC 2.7.4.9). Catalysed by dTMP kinase: GNH96_07170.
Glutaconyl-1-CoA <=> Crotonoyl-CoA. Glutaconyl-1-CoA <=> Crotonoyl-CoA + CO2 (R03028, EC 1.3.8.6, 7.2.4.5). Catalysed by carboxybiotin decarboxylase: GNH96_05535.
D-Lysine <=> 6-Amino-2-oxohexanoate. D-Lysine + 2-Oxo acid <=> 6-Amino-2-oxohexanoate + D-Amino acid (R02851, EC 2.6.1.21). Catalysed by D-alanine transaminase: GNH96_02855.
L-Serine <=> 5,10-Methylenetetrahydromethanopterin. L-Serine + 5,6,7,8-Tetrahydromethanopterin <=> 5,10-Methylenetetrahydromethanopterin + Glycine + H2O (R09099, EC 2.1.2.1). Catalysed by glycine hydroxymethyltransferase: GNH96_07375.
Chitin <=> N-Acetyl-D-glucosamine. Chitin + H2O <=> N-Acetyl-D-glucosamine + Chitin (R01206, EC 3.2.1.14). Catalysed by chitinase: GNH96_09560.
N-Acetyl-D-glucosamine <=> N-Acetyl-alpha-D-glucosamine 1-phosphate. N-Acetyl-D-glucosamine + ATP <=> N-Acetyl-alpha-D-glucosamine 1-phosphate + ADP (R08968, EC 2.7.1.162, 2.7.1.-). Catalysed by N-acetylmuramate 1-kinase: GNH96_15175.
Chitin <=> Chitobiose. Chitin + H2O <=> Chitobiose + Chitin (R02334, EC 3.2.1.14). Catalysed by chitinase: GNH96_09560.
Chitobiose <=> N-Acetyl-D-glucosamine. Chitobiose + H2O <=> 2 N-Acetyl-D-glucosamine (R00022, EC 3.2.1.52). Catalysed by beta-N-acetylhexosaminidase: nagZ (GNH96_07225).
Uroporphyrinogen I <=> Coproporphyrinogen I. Uroporphyrinogen I <=> Coproporphyrinogen I + 4 CO2 (R04972, EC 4.1.1.37). Catalysed by uroporphyrinogen decarboxylase: GNH96_01715.
Heme <=> Heme O. Heme + H2O + trans,trans-Farnesyl diphosphate <=> Heme O + Diphosphate (R07411, EC 2.5.1.141). Catalysed by heme o synthase: GNH96_02650.
Heme O <=> Heme A. Heme O + H2O + 2 Acceptor <=> Heme A + 2 Reduced acceptor (R07412, EC 1.17.99.9). Catalysed by heme a synthase: GNH96_09785.
Hydroxyproline <=> L-1-Pyrroline-3-hydroxy-5-carboxylate. Hydroxyproline + NAD+ <=> L-1-Pyrroline-3-hydroxy-5-carboxylate + NADH + H+ (R03291, EC 1.5.1.2). Catalysed by pyrroline-5-carboxylate reductase: GNH96_07665.
Hydroxyproline <=> L-1-Pyrroline-3-hydroxy-5-carboxylate. Hydroxyproline + NADP+ <=> L-1-Pyrroline-3-hydroxy-5-carboxylate + NADPH + H+ (R03293, EC 1.5.1.2). Catalysed by pyrroline-5-carboxylate reductase: GNH96_07665.
alpha-D-Ribose 1-phosphate <=> D-Ribose 5-phosphate (R01057, EC 5.4.2.2). Catalysed by phosphoglucomutase: GNH96_15140; phosphomannomutase / phosphoglucomutase: GNH96_00515.
UMP <=> UTP. UTP + H2O <=> UMP + Diphosphate (R00662, EC 3.6.1.9, 3.6.1.-). Catalysed by nucleoside triphosphate diphosphatase: mazG; nucleoside triphosphate pyrophosphatase: GNH96_13955.
UMP <=> Uridine. UMP + H2O <=> Uridine + Orthophosphate (R00963, EC 3.1.3.5). Catalysed by 5'-nucleotidase: GNH96_03725, GNH96_11095; 5'/3'-nucleotidase: surE.
UMP <=> Uracil. UMP + Diphosphate <=> Uracil + 5-Phospho-alpha-D-ribose 1-diphosphate (R00966, EC 2.4.2.9). Catalysed by pyrimidine operon attenuation protein / uracil phosphoribosyltransferase: pyrR (GNH96_14475).
UMP <=> Uracil. UMP + H2O <=> Uracil + D-Ribose 5-phosphate (R12955, EC 3.2.2.10). Catalysed by pyrimidine/purine-5'-nucleotide nucleosidase: GNH96_02265.
Riboflavin <=> FMN. FMN + H2O <=> Riboflavin + Orthophosphate (R00548, EC 3.1.3.2). Catalysed by acid phosphatase (class A): GNH96_10045.
Thiamin diphosphate <=> Thiamin monophosphate. Thiamin diphosphate + H2O <=> Thiamin monophosphate + Orthophosphate (R00615, EC 3.6.1.-). Catalysed by ribosome biogenesis GTPase / thiamine phosphate phosphatase: rsgA.
Thiamin diphosphate <=> Thiamin triphosphate. Thiamin diphosphate + ADP <=> Thiamin triphosphate + AMP (R11319, EC 2.7.4.3). Catalysed by adenylate kinase: GNH96_06815.
1-Phosphatidyl-D-myo-inositol <=> Inositol 1-phosphate. 1-Phosphatidyl-D-myo-inositol + H2O <=> Inositol 1-phosphate + 1,2-Diacyl-sn-glycerol (R03332, EC 3.1.4.3). Catalysed by phospholipase C: GNH96_08925.
Inositol 1-phosphate <=> myo-Inositol. Inositol 1-phosphate + H2O <=> myo-Inositol + Orthophosphate (R01185, EC 3.1.3.25). Catalysed by myo-inositol-1(or 4)-monophosphatase: GNH96_00170, GNH96_05570.
Menaquinone <=> Menaquinol. Menaquinone + H+ + NADH <=> Menaquinol + NAD+ (R02964, EC 1.6.5.2). Catalysed by NAD(P)H dehydrogenase (quinone): wrbA (GNH96_15610).
2-Polyprenyl-6-methoxyphenol <=> 2-Polyprenyl-6-methoxy-1,4-benzoquinone. 2-Polyprenyl-6-methoxyphenol + Oxygen <=> 2-Polyprenyl-6-methoxy-1,4-benzoquinone + H2O (R08773, EC 1.14.13.-). Catalysed by 2-octaprenyl-6-methoxyphenol hydroxylase: ubiH.
2-Polyprenyl-6-methoxy-1,4-benzoquinone <=> 2-Polyprenyl-3-methyl-6-methoxy-1,4-benzoquinone. 2-Polyprenyl-6-methoxy-1,4-benzoquinone + S-Adenosyl-L-methionine <=> 2-Polyprenyl-3-methyl-6-methoxy-1,4-benzoquinone + S-Adenosyl-L-homocysteine (R08774). Catalysed by demethylmenaquinone methyltransferase / 2-methoxy-6-polyprenyl-1,4-benzoquinol methylase: ubiE.
2-Polyprenyl-3-methyl-6-methoxy-1,4-benzoquinone <=> 2-Polyprenyl-3-methyl-5-hydroxy-6-methoxy-1,4-benzoquinone. 2-Polyprenyl-3-methyl-6-methoxy-1,4-benzoquinone + Reduced acceptor + Oxygen <=> 2-Polyprenyl-3-methyl-5-hydroxy-6-methoxy-1,4-benzoquinone + Acceptor + H2O (R08775, EC 1.14.13.-). Catalysed by 3-demethoxyubiquinol 3-hydroxylase: ubiF.
Links Ubiquinol and Ubiquinone. 2 Ubiquinol + Oxygen + 4 H+ <=> 2 Ubiquinone + 2 H2O + 4 H+ (R11325, EC 7.1.1.7). Catalysed by cytochrome bd ubiquinol oxidase subunit I: GNH96_12475; cytochrome bd ubiquinol oxidase subunit II: cydB (GNH96_12470).
Carboxynorspermidine <=> Norspermidine. Carboxynorspermidine <=> Norspermidine + CO2 (R09082, EC 4.1.1.96). Catalysed by carboxynorspermidine decarboxylase: GNH96_00095.
meso-2,6-Diaminoheptanedioate <=> UDP-N-acetylmuramoyl-L-alanyl-gamma-D-glutamyl-meso-2,6-diaminopimelate. ATP + UDP-N-acetylmuramoyl-L-alanyl-D-glutamate + meso-2,6-Diaminoheptanedioate <=> ADP + Orthophosphate + UDP-N-acetylmuramoyl-L-alanyl-gamma-D-glutamyl-meso-2,6-diaminopimelate (R02788, EC 6.3.2.13). Catalysed by UDP-N-acetylmuramoyl-L-alanyl-D-glutamate--2,6-diaminopimelate ligase: GNH96_05750.
UDP-N-acetylmuramoyl-L-alanyl-gamma-D-glutamyl-meso-2,6-diaminopimelate <=> UDP-N-acetylmuramoyl-L-alanyl-D-glutamyl-6-carboxy-L-lysyl-D-alanyl-D-alanine. ATP + UDP-N-acetylmuramoyl-L-alanyl-gamma-D-glutamyl-meso-2,6-diaminopimelate + D-Alanyl-D-alanine <=> ADP + Orthophosphate + UDP-N-acetylmuramoyl-L-alanyl-D-glutamyl-6-carboxy-L-lysyl-D-alanyl-D-alanine (R04617, EC 6.3.2.10). Catalysed by UDP-N-acetylmuramoyl-tripeptide--D-alanyl-D-alanine ligase: murF (GNH96_11235).
UDP-N-acetylmuramoyl-L-alanyl-D-glutamyl-6-carboxy-L-lysyl-D-alanyl-D-alanine <=> Undecaprenyl-diphospho-N-acetylmuramoyl-L-alanyl-D-glutamyl-meso-2,6-diaminopimeloyl-D-alanyl-D-alanine. UDP-N-acetylmuramoyl-L-alanyl-D-glutamyl-6-carboxy-L-lysyl-D-alanyl-D-alanine + di-trans,poly-cis-Undecaprenyl phosphate <=> UMP + Undecaprenyl-diphospho-N-acetylmuramoyl-L-alanyl-D-glutamyl-meso-2,6-diaminopimeloyl-D-alanyl-D-alanine (R05630, EC 2.7.8.13). Catalysed by phospho-N-acetylmuramoyl-pentapeptide-transferase: GNH96_05755.
Undecaprenyl-diphospho-N-acetylmuramoyl-L-alanyl-D-glutamyl-meso-2,6-diaminopimeloyl-D-alanyl-D-alanine <=> Undecaprenyl-diphospho-N-acetylmuramoyl-(N-acetylglucosamine)-L-alanyl-D-glutamyl-meso-2,6-diaminopimeloyl-D-alanyl-D-alanine. Undecaprenyl-diphospho-N-acetylmuramoyl-L-alanyl-D-glutamyl-meso-2,6-diaminopimeloyl-D-alanyl-D-alanine + UDP-N-acetyl-alpha-D-glucosamine <=> Undecaprenyl-diphospho-N-acetylmuramoyl-(N-acetylglucosamine)-L-alanyl-D-glutamyl-meso-2,6-diaminopimeloyl-D-alanyl-D-alanine + UDP (R05032, EC 2.4.1.227). Catalysed by UDP-N-acetylglucosamine--N-acetylmuramyl-(pentapeptide) pyrophosphoryl-undecaprenol N-acetylglucosamine transferase: murG (GNH96_05770).
UDP-glucose <=> D-Glucose 1-phosphate. UDP-glucose + H2O <=> UMP + D-Glucose 1-phosphate (R00287, EC 3.6.1.9). Catalysed by nucleoside triphosphate diphosphatase: mazG.
Sucrose <=> D-Glucose + D-Fructose. Sucrose + H2O <=> D-Fructose + D-Glucose (R00801, EC 3.2.1.20). Catalysed by alpha-glucosidase: GNH96_08415.
Cellobiose <=> D-Glucose. Cellobiose + H2O <=> 2 D-Glucose (R00306, EC 3.2.1.21). Catalysed by beta-glucosidase: GNH96_08760.
Cellulose <=> Cellodextrin. Cellulose + H2O <=> Cellulose + Cellodextrin (R11307, EC 3.2.1.4). Catalysed by endoglucanase: GNH96_02885.
Cellodextrin <=> Cellobiose. Cellodextrin + (n-2) H2O <=> (n-2) D-Glucose + Cellobiose (R02887, EC 3.2.1.21). Catalysed by beta-glucosidase: GNH96_08760.
Cellodextrin <=> Cellobiose (R11308, EC 3.2.1.4). Catalysed by endoglucanase: GNH96_02885.
beta-D-Glucoside <=> D-Glucose. beta-D-Glucoside + H2O <=> D-Glucose + ROH (R03527, EC 3.2.1.21). Catalysed by beta-glucosidase: GNH96_08760.
O-Succinyl-L-homoserine <=> L-Homocysteine. O-Succinyl-L-homoserine + Hydrogen sulfide <=> L-Homocysteine + Succinate (R01288, EC 2.5.1.-). Catalysed by O-succinylhomoserine sulfhydrylase: GNH96_05485.
(Indol-3-yl)acetamide <=> Indole-3-acetate. (Indol-3-yl)acetamide + H2O <=> Indole-3-acetate + Ammonia (R03096, EC 3.5.1.4). Catalysed by amidase: GNH96_08445.
Nicotinate D-ribonucleotide <=> Nicotinate. Nicotinate D-ribonucleotide + Diphosphate + ADP + Orthophosphate <=> Nicotinate + 5-Phospho-alpha-D-ribose 1-diphosphate + ATP + H2O + H+ (R01724, EC 6.3.4.21). Catalysed by nicotinate phosphoribosyltransferase: GNH96_00410.
Nicotinate <=> Nicotinamide. Nicotinamide + H2O <=> Nicotinate + Ammonia (R01268, EC 3.5.1.19). Catalysed by nicotinamidase/pyrazinamidase: GNH96_00415.
Nicotinate D-ribonucleotide <=> Deamino-NAD+. Deamino-NAD+ + H2O <=> AMP + Nicotinate D-ribonucleotide (R03004, EC 3.6.1.9). Catalysed by nucleoside triphosphate diphosphatase: mazG.
Nicotinate D-ribonucleotide <=> Nicotinate D-ribonucleoside. Nicotinate D-ribonucleotide + H2O <=> Nicotinate D-ribonucleoside + Orthophosphate (R03346, EC 3.1.3.5). Catalysed by 5'-nucleotidase: GNH96_03725, GNH96_11095; 5'/3'-nucleotidase: surE.
NAD+ <=> NADP+. ATP + NAD+ <=> ADP + NADP+ (R00104, EC 2.7.1.23). Catalysed by NAD+ kinase: GNH96_06675.
NAD+ <=> NADP+. NADPH + NAD+ + H+ <=> NADP+ + NADH + H+ (R13176, EC 7.1.1.1). Catalysed by proton-translocating NAD(P)+ transhydrogenase subunit alpha: GNH96_00440; proton-translocating NAD(P)+ transhydrogenase subunit beta: pntB (GNH96_00435).
dGDP <=> dGTP. dGTP + Pyruvate <=> dGDP + Phosphoenolpyruvate (R01858, EC 2.7.1.40). Catalysed by pyruvate kinase: pyk.
dGDP <=> dGMP. ATP + dGMP <=> ADP + dGDP (R02090, EC 2.7.4.8). Catalysed by guanylate kinase: GNH96_03275.
dCDP <=> dCMP. ATP + dCMP <=> ADP + dCDP (R01665, EC 2.7.4.25). Catalysed by CMP/dCMP kinase: GNH96_10580.
L-Alanine <=> Pyruvate. L-Alanine + NAD+ + H2O <=> Pyruvate + Ammonia + NADH + H+ (R00396, EC 1.4.1.1). Catalysed by alanine dehydrogenase: ald (GNH96_11575).
L-Alanine <=> D-Alanine (R00401, EC 5.1.1.1). Catalysed by alanine racemase: alr (GNH96_10455).
Formylmethanofuran <=> Formate. Formylmethanofuran + H2O <=> Formate + Methanofuran (R08060, EC 1.2.7.12). Catalysed by formylmethanofuran dehydrogenase subunit A: GNH96_03550; formylmethanofuran dehydrogenase subunit B: GNH96_03545; formylmethanofuran dehydrogenase subunit C: GNH96_03560.
Formate <=> CO2. Formate + NAD+ <=> H+ + CO2 + NADH (R00519, EC 1.17.1.9). Catalysed by formate dehydrogenase major subunit: GNH96_11425, fdnG (GNH96_11895); formate dehydrogenase iron-sulfur subunit: GNH96_11420, fdxH (GNH96_11910); formate dehydrogenase subunit delta: GNH96_11435; formate dehydrogenase subunit gamma: GNH96_11415, GNH96_11915.
5,10-Methenyltetrahydromethanopterin <=> 5,10-Methylenetetrahydromethanopterin. 5,10-Methylenetetrahydromethanopterin + NADP+ <=> 5,10-Methenyltetrahydromethanopterin + NADPH (R08059, EC 1.5.1.-). Catalysed by methylenetetrahydrofolate/methylenetetrahydromethanopterin dehydrogenase (NADP+): GNH96_13770; methylene-tetrahydromethanopterin dehydrogenase: GNH96_03100, GNH96_03105.
4-Guanidinobutanamide <=> 4-Guanidinobutanoate. 4-Guanidinobutanamide + H2O <=> 4-Guanidinobutanoate + Ammonia (R03180, EC 3.5.1.4). Catalysed by amidase: GNH96_08445.
D-Arginine <=> 5-Guanidino-2-oxopentanoate. D-Arginine + 2-Oxo acid <=> 5-Guanidino-2-oxopentanoate + D-Amino acid (R02924, EC 2.6.1.21). Catalysed by D-alanine transaminase: GNH96_02855.
Indole <=> L-Tryptophan. L-Serine + Indole <=> L-Tryptophan + H2O (R00674, EC 4.2.1.20). Catalysed by tryptophan synthase alpha chain: GNH96_05455; tryptophan synthase beta chain: trpB.
O-Phospho-L-serine <=> L-Cysteine. O-Phospho-L-serine + Hydrogen sulfide <=> L-Cysteine + Orthophosphate (R07274, EC 2.5.1.47). Catalysed by cysteine synthase: cysK.
Thymine <=> Thymidine. Thymidine + Orthophosphate <=> Thymine + 2-Deoxy-D-ribose 1-phosphate (R01570, EC 2.4.2.2, 2.4.2.4). Catalysed by thymidine phosphorylase: GNH96_10495; purine/pyrimidine-nucleoside phosphorylase: GNH96_11920.
dTTP <=> dTMP. dTTP + H2O <=> dTMP + Diphosphate (R11323, EC 3.6.1.9, 3.6.1.-). Catalysed by nucleoside triphosphate diphosphatase: mazG; nucleoside triphosphate pyrophosphatase: GNH96_13955.
dTMP <=> Thymine. dTMP + H2O <=> Thymine + 2-Deoxy-D-ribose 1-phosphate (R12956, EC 3.2.2.10). Catalysed by pyrimidine/purine-5'-nucleotide nucleosidase: GNH96_02265.
Thymidine <=> dTMP. dTMP + H2O <=> Thymidine + Orthophosphate (R01569, EC 3.1.3.5, 3.1.3.89). Catalysed by 5'-nucleotidase: GNH96_03725, GNH96_11095; 5'/3'-nucleotidase: surE; 5'-deoxynucleotidase: GNH96_04710.
Toluene <=> 4-Cresol. Toluene + NADH + H+ + Oxygen <=> 4-Cresol + NAD+ + H2O (R05666, EC 1.14.13.236). Catalysed by toluene monooxygenase system ferredoxin subunit: GNH96_03875, GNH96_15290.
7,8-Diaminononanoate <=> 8-Amino-7-(carboxyamino)nonanoate. 7,8-Diaminononanoate + CO2 <=> 8-Amino-7-(carboxyamino)nonanoate (R12933, EC 6.3.3.3). Catalysed by dethiobiotin synthetase: bioD.
Biotin <=> Biotinyl-5'-AMP. ATP + Biotin <=> Diphosphate + Biotinyl-5'-AMP (R01074, EC 6.3.4.15). Catalysed by BirA family transcriptional regulator, biotin operon repressor / biotin---[acetyl-CoA-carboxylase] ligase: GNH96_09770.
Biotinyl-5'-AMP <=> Holo-[carboxylase]. Biotinyl-5'-AMP + Apo-[carboxylase] <=> AMP + Holo-[carboxylase] (R05145, EC 6.3.4.15). Catalysed by BirA family transcriptional regulator, biotin operon repressor / biotin---[acetyl-CoA-carboxylase] ligase: GNH96_09770.
HCO3- <=> CO2. HCO3- + H+ <=> CO2 + H2O (R10092, EC 4.2.1.1). Catalysed by carbonic anhydrase: GNH96_08200, GNH96_10725, GNH96_13285.
ADP-glucose <=> alpha-Maltose 1-phosphate. ADP-glucose + D-Glucose 1-phosphate <=> ADP + alpha-Maltose 1-phosphate (R11530, EC 2.4.1.342). Catalysed by alpha-maltose-1-phosphate synthase: GNH96_10670.
alpha-Maltose 1-phosphate <=> Amylose. alpha-Maltose 1-phosphate + Amylose(n) <=> Orthophosphate + Amylose(n+2) (R09994, EC 2.4.99.16). Catalysed by starch synthase (maltosyl-transferring): GNH96_00150.
Maltose <=> D-Glucose. Maltose + H2O <=> 2 D-Glucose (R00028, EC 3.2.1.20). Catalysed by alpha-glucosidase: GNH96_08415.
Maltose <=> D-Glucose. Amylose + n D-Glucose <=> n Maltose (R05196, EC 2.4.1.25). Catalysed by 4-alpha-glucanotransferase: malQ; 4-alpha-glucanotransferase: GNH96_07900.
S-Adenosyl-L-homocysteine <=> S-Inosyl-L-homocysteine. S-Adenosyl-L-homocysteine + H2O <=> S-Inosyl-L-homocysteine + Ammonia (R00193, EC 3.5.4.28). Catalysed by 5-methylthioadenosine/S-adenosylhomocysteine deaminase: GNH96_04985, GNH96_11340.
7,8-Dihydrobiopterin <=> Biopterin. 7,8-Dihydrobiopterin + NADP+ <=> Biopterin + NADPH + H+ (R12644, EC 1.5.1.33). Catalysed by pteridine reductase: GNH96_03220.
Tetrahydrobiopterin <=> Biopterin. Tetrahydrobiopterin + 2 NADP+ <=> Biopterin + 2 NADPH + 2 H+ (R01812, EC 1.5.1.33). Catalysed by pteridine reductase: GNH96_03220.
4a-Hydroxytetrahydrobiopterin <=> Dihydrobiopterin. 4a-Hydroxytetrahydrobiopterin <=> Dihydrobiopterin + H2O (R04734, EC 4.2.1.96). Catalysed by 4a-hydroxytetrahydrobiopterin dehydratase: GNH96_00730.
Tetrahydrobiopterin <=> 7,8-Dihydrobiopterin. Tetrahydrobiopterin + NADP+ <=> 7,8-Dihydrobiopterin + NADPH + H+ (R11765, EC 1.5.1.3, 1.5.1.33). Catalysed by dihydrofolate reductase: GNH96_04180; pteridine reductase: GNH96_03220.
O-Acetyl-L-serine <=> S-Sulfo-L-cysteine. O-Acetyl-L-serine + Thiosulfate <=> S-Sulfo-L-cysteine + Acetate (R03132, EC 2.5.1.144). Catalysed by S-sulfo-L-cysteine synthase (O-acetyl-L-serine-dependent): cysM (GNH96_13315).
Naringenin <=> Naringenin 7-O-beta-D-glucoside. Naringenin 7-O-beta-D-glucoside + H2O <=> Naringenin + beta-D-Glucose (R13081, EC 3.2.1.21). Catalysed by beta-glucosidase: GNH96_08760.
L-2,4-Diaminobutanoate <=> 1,3-Diaminopropane. L-2,4-Diaminobutanoate <=> 1,3-Diaminopropane + CO2 (R07650, EC 4.1.1.86). Catalysed by L-2,4-diaminobutyrate decarboxylase: GNH96_00630.
(S)-4-Hydroxymandelonitrile <=> Dhurrin. Dhurrin + H2O <=> (S)-4-Hydroxymandelonitrile + beta-D-Glucose (R10035, EC 3.2.1.21). Catalysed by beta-glucosidase: GNH96_08760.

This pathway is Metabolic pathways - Methylococcus geothermalis.
KEGG pathway metu01100
